One subsystem of Lactobacillus casei strain P1 (Tjmoutinho/Lactobacillus), a genome-scale metabolic model of Lacticaseibacillus casei: 3 reactions and 5 genes.
The model file names no subsystems; reactions are grouped by the subsystem or pathway that their identifiers have in BiGG, VMH, KEGG or MetaCyc, so a group may be only a fragment of its pathway.

reaction | equation | compartment | EC | gene rule | PMID
glycerol:NAD+ 2-oxidoreductase | NAD + Glycerol ⇌ NADH + H+ + Glycerone | cytosol | 1.1.1.6 | 1582__SBML_DOTiSBML_DOT__peg_._500 or 1582__SBML_DOTiSBML_DOT__peg_._500 | -
ATP:glycerol 3-phosphotransferase | ATP + Glycerol ⇌ ADP + H+ + Glycerol-3-phosphate | cytosol | 2.7.1.30 | 1582__SBML_DOTiSBML_DOT__peg_._1165 or 1582__SBML_DOTiSBML_DOT__peg_._2422 | -
Glycerol:NAD+ oxidoreductase | NAD + Glycerol ⇌ NADH + H+ + D-Glyceraldehyde | cytosol | 1.1.1.-, 1.1.1.1, 1.1.1.21 | 1582__SBML_DOTiSBML_DOT__peg_._1004 or 1582__SBML_DOTiSBML_DOT__peg_._1283 | -

Genes: 1582__SBML_DOTiSBML_DOT__peg_._500, 1582__SBML_DOTiSBML_DOT__peg_._1165, 1582__SBML_DOTiSBML_DOT__peg_._2422, 1582__SBML_DOTiSBML_DOT__peg_._1004, 1582__SBML_DOTiSBML_DOT__peg_._1283

Subsystem: Glycerolipid metabolism